Path2Models BMID000000142738: Fatty acid elongation
Organism: Ruminococcus obeum A2-162
2 reactions and 4 genes.
The model assigns no subsystems; reactions are grouped by the KEGG pathway of their KEGG reaction, so a group may be only a fragment of its pathway. Arrows are two-way because the pipeline did not curate directions.

1. butanoyl-CoA:acetyl-CoA C-butanoyltransferase (MNXR343_i), EC 2.3.1.155, 2.3.1.16, 2.3.1.9
   CoA + 3-oxohexanoyl-CoA <=> acetyl-CoA(4-) + butanoyl-CoA  (intracellular)
   Genes: CK5_34040 or CK5_34050 or CK5_34200
   KEGG R01177

2. Palmitoyl-CoA hydrolase (MNXR1988_i), EC 3.1.2.2, 3.1.2.22
   H2O + palmitoyl-CoA <=> H(+) + palmitate + CoA  (intracellular)
   Genes: CK5_34230
   KEGG R01274

Genes: CK5_34040, CK5_34050, CK5_34200, CK5_34230